One subsystem of 1973156.3 (emmamglass/bacterialvaginosis_interactions), a genome-scale metabolic model of Gardnerella sp. KA00735: 3 reactions and 4 genes.
The model file names no subsystems; reactions are grouped by the subsystem or pathway that their identifiers have in BiGG, VMH, KEGG or MetaCyc, so a group may be only a fragment of its pathway.
Gene identifiers with a prefix, such as ccv:CCV52592_0433, appear to be sequence matches in KEGG and can belong to other species.

1. Fumarate Hydratase, EC 4.2.1.2
   L-Malate <=> Fumarate + H2O  (cytosol)
   Genes: ccv:CCV52592_0433

2. Complex_II, EC 1.3.5.1
   Succinate + Q <=> QH2 + Fumarate  (cytosol)
   Genes: gva:HMPREF0424_0867 or gva:HMPREF0424_0636

3. Malate Dehydrogenase (Nad), EC 1.1.1.299, 1.1.1.37
   NAD + L-Malate <=> Oxaloacetate + NADH + H+  (cytosol)
   Genes: gva:HMPREF0424_0584

Subsystem: Citrate cycle (TCA cycle)